Heme synthesis in Burkholderiales bacterium 1_1_47
Subsystem of AGORA 1.03 Burkholderiales bacterium 1_1_47, a genome-scale metabolic model of Burkholderiales bacterium 1_1_47. It holds 6 reactions and 5 genes.

reaction | equation | compartment | EC | gene rule | PMID
FCLTc: Ferrochelatase, Cytosol | Fe2+ + Protoporphyrin => 2 H+ + Protoheme | cytosol | - | 469610.4.peg.1125 | -
G1SAT: glutamate-1-semialdehyde aminotransferase | L-Glutamate 1-semialdehyde <=> 5-Amino-4-oxopentanoate | cytosol | 5.4.3.8 | 469610.4.peg.2179 | -
PPBNGS: Porphobilinogen Synthase | 2 5-Amino-4-oxopentanoate => 2 H2O + H+ + Porphobilinogen | cytosol | 4.2.1.24 | 469610.4.peg.990 | -
HMBS: Hydroxymethylbilane Synthase | H2O + 4 Porphobilinogen => Hydroxymethylbilane + 4 Ammonium | cytosol | 2.5.1.61, 4.3.1.8 | 469610.4.peg.1674 | -
UPPDC1: Uroporphyrinogen Decarboxylase (Uroporphyrinogen Iii) | 4 H+ + Uroporphyrinogen III => 4 CO2 + Coproporphyrinogen III | cytosol | 4.1.1.37 | 469610.4.peg.287 | -
UPPDC2b: uroporphyrinogen decarboxylase (uroporphyrinogen I) | UroporphyrinogenI + 4 H+ => 4 CO2 + Coproporphyrinogen I | cytosol | - | 469610.4.peg.287 | -